metaCycRxns (SysBioChalmers/RAVEN): ketogenesis
Organism: an organism or community that the file does not name
5 reactions.

1. (R)-3-Hydroxybutanoate:NAD+ oxidoreductase (3-HYDROXYBUTYRATE-DEHYDROGENASE-RXN), EC 1.1.1.30
   (R)-3-Hydroxybutanoate + NAD <-> Acetoacetate + NADH + H+

2. Acetoacetate carboxy-lyase (ACETOACETATE-DECARBOXYLASE-RXN), EC 4.1.1.4
   Acetoacetate + H+ -> Acetone + CO2

3. (S)-3-Hydroxy-3-methylglutaryl-CoA acetoacetyl-CoA-lyase (HYDROXYMETHYLGLUTARYL-COA-SYNTHASE-RXN), EC 2.3.3.10
   Acetoacetyl-CoA + Acetyl-CoA + H2O <-> HMG-CoA + CoA + H+

4. (S)-3-Hydroxy-3-methylglutaryl-CoA acetoacetate-lyase (HYDROXYMETHYLGLUTARYL-COA-LYASE-RXN), EC 4.1.3.4
   HMG-CoA -> Acetoacetate + Acetyl-CoA

5. Acetyl-CoA:acetyl-CoA C-acetyltransferase (ACETYL-COA-ACETYLTRANSFER-RXN), EC 2.3.1.16, 2.3.1.9
   2 Acetyl-CoA <-> Acetoacetyl-CoA + CoA